Fatty acid biosynthesis in Lacticaseibacillus rhamnosus
Subsystem of Lactobacillus rhamnosus strain Lrh2 (Tjmoutinho/Lactobacillus), a genome-scale metabolic model of Lacticaseibacillus rhamnosus. It holds 12 reactions and 7 genes.
The model file names no subsystems; reactions are grouped by the subsystem or pathway that their identifiers have in BiGG, VMH, KEGG or MetaCyc, so a group may be only a fragment of its pathway.

- CoA + H+ + hexadecanoyl-acp <=> Palmitoyl-CoA + ACP in the cytosol. [Acyl-carrier-protein] acetyltransferase, encoded by 47715_._163_._peg_._2995.
- H+ + Malonyl-CoA + ACP <=> CoA + Malonyl-acyl-carrierprotein- in the cytosol. Malonyl-CoA:[acyl-carrier-protein] S-malonyltransferase (EC 2.3.1.39, 2.3.1.85, 2.3.1.86), encoded by 47715_._163_._peg_._2995.
- Butyryl-ACP + Malonyl-acyl-carrierprotein- => CO2 + 3-Oxohexanoyl-[acp] + ACP in the cytosol. butyryl-[acyl-carrier protein]:malonyl-[acyl-carrier-protein] C-acyltransferase (decarboxylating) (EC 2.3.1.179, 2.3.1.180, 2.3.1.41), encoded by 47715_._163_._peg_._2993 and 47715_._163_._peg_._2998.
- Acetyl-CoA + ACP <=> CoA + Acetyl-ACP in the cytosol. acetyl-CoA:[acyl-carrier-protein] S-acetyltransferase (EC 2.3.1.179, 2.3.1.180, 2.3.1.38), encoded by 47715_._163_._peg_._2993 and 47715_._163_._peg_._2998.
- Malonyl-acyl-carrierprotein- + Acetyl-ACP => CO2 + Acetoacetyl-ACP + ACP in the cytosol. Acyl-[acyl-carrier-protein]:malonyl-[acyl-carrier-protein] C-acyltransferase (decarboxylating) (EC 2.3.1.179, 2.3.1.180, 2.3.1.41), encoded by 47715_._163_._peg_._2993 and 47715_._163_._peg_._2998.
- H+ + Hexanoyl-ACP + Malonyl-acyl-carrierprotein- => CO2 + 3-oxooctanoyl-acp + ACP in the cytosol. hexanoyl-[acyl-carrier protein]:malonyl-[acyl-carrier-protein] C-acyltransferase (decarboxylating) (EC 2.3.1.179, 2.3.1.180, 2.3.1.41), encoded by 47715_._163_._peg_._2993 and 47715_._163_._peg_._2998.
- Decanoyl-ACP + Malonyl-acyl-carrierprotein- => CO2 + 3-oxododecanoyl-acp + ACP in the cytosol. Decanoyl-[acyl-carrier protein]:malonyl-[acyl-carrier-protein] C-acyltransferase (decarboxylating) (EC 2.3.1.179, 2.3.1.180, 2.3.1.41), encoded by 47715_._163_._peg_._2993 and 47715_._163_._peg_._2998.
- Dodecanoyl-ACP + Malonyl-acyl-carrierprotein- => CO2 + 3-oxotetradecanoyl-acp + ACP in the cytosol. dodecanoyl-[acyl-carrier-protein]:malonyl-[acyl-carrier-protein] C-acyltransferase (decarboxylating) (EC 2.3.1.179, 2.3.1.180, 2.3.1.41), encoded by 47715_._163_._peg_._2993 and 47715_._163_._peg_._2998.
- Myristoyl-ACP + Malonyl-acyl-carrierprotein- => CO2 + 3-oxohexadecanoyl-acp + ACP in the cytosol. Tetradecanoyl-[acyl-carrier protein]:malonyl-[acyl-carrier-protein] C-acyltransferase (decarboxylating) (EC 2.3.1.179, 2.3.1.180, 2.3.1.41), encoded by 47715_._163_._peg_._2993 and 47715_._163_._peg_._2998.
- Octanoyl-ACP + Malonyl-acyl-carrierprotein- => CO2 + 3-oxodecanoyl-acp + ACP in the cytosol. Octanoyl-[acyl-carrier protein]:malonyl-[acyl-carrier-protein] C-acyltransferase (decarboxylating) (EC 2.3.1.179, 2.3.1.180, 2.3.1.41), encoded by 47715_._163_._peg_._2993 and 47715_._163_._peg_._2998.
- ATP + CoA + Palmitate => PPi + AMP + H+ + Palmitoyl-CoA in the cytosol. Palmitate:CoA ligase (AMP-forming) (EC 6.2.1.3), encoded by 47715_._163_._peg_._3134 or 47715_._163_._peg_._3135.
- ATP + Acetyl-CoA + H2CO3 <=> ADP + Phosphate + H+ + Malonyl-CoA in the cytosol. Acetyl-CoA:carbon-dioxide ligase (ADP-forming) (EC 6.4.1.2), encoded by 47715_._163_._peg_._1705 or 47715_._163_._peg_._2321.